One subsystem of Aliivibrio_sp_A26_bc70_testmultiplegenomes (TheMEMOLab/SalmonMicrobialGenomeAtlas_SMGA), a genome-scale metabolic model of an organism or community that the file does not name: 19 reactions and 7 genes.
The model file names no subsystems; reactions are grouped by the subsystem or pathway that their identifiers have in BiGG, VMH, KEGG or MetaCyc, so a group may be only a fragment of its pathway.

1. butanoyl CoA acetyl CoA C butanoyltransferase, EC 2.3.1.16, 2.3.1.9
   Acetyl-CoA + Butanoyl-CoA <=> Coenzyme A + 3-Oxohexanoyl-CoA  (cytosol)
   Genes: Aliivibrio_sp._A26_bc70__testmultiplegenomes.RAST.CDS.882 or Aliivibrio_sp._A26_bc70__testmultiplegenomes.RAST.CDS.87

2. S hydroxyhexanoyl CoA NAD plus oxidoreductase, EC 1.1.1.211, 1.1.1.35
   Nicotinamide adenine dinucleotide + (S)-3-Hydroxyhexanoyl-CoA <=> H+ + Nicotinamide adenine dinucleotide - reduced + 3-Oxohexanoyl-CoA  (cytosol)
   Genes: (Aliivibrio_sp._A26_bc70__testmultiplegenomes.RAST.CDS.883 or Aliivibrio_sp._A26_bc70__testmultiplegenomes.RAST.CDS.86) or Aliivibrio_sp._A26_bc70__testmultiplegenomes.RAST.CDS.3034

3. Palmitoyl CoA hydrolase, EC 3.1.2.2, 3.1.2.22
   H2O + Palmitoyl-CoA (n-C16:0CoA) => H+ + Coenzyme A + Hexadecanoate (n-C16:0)  (cytosol)
   Genes: Aliivibrio_sp._A26_bc70__testmultiplegenomes.RAST.CDS.1177

4. Octanoyl CoA acetyl CoA C acyltransferase, EC 2.3.1.16
   Acetyl-CoA + Octanoyl-CoA (n-C8:0CoA) <=> Coenzyme A + 3-Oxodecanoyl-CoA  (cytosol)
   Genes: (Aliivibrio_sp._A26_bc70__testmultiplegenomes.RAST.CDS.882 or Aliivibrio_sp._A26_bc70__testmultiplegenomes.RAST.CDS.87) or (Aliivibrio_sp._A26_bc70__testmultiplegenomes.RAST.CDS.87 or Aliivibrio_sp._A26_bc70__testmultiplegenomes.RAST.CDS.882)

5. S hydroxydecanoyl CoA NAD plus oxidoreductase, EC 1.1.1.211, 1.1.1.35
   Nicotinamide adenine dinucleotide + (S)-3-Hydroxydecanoyl-CoA <=> H+ + Nicotinamide adenine dinucleotide - reduced + 3-Oxodecanoyl-CoA  (cytosol)
   Genes: Aliivibrio_sp._A26_bc70__testmultiplegenomes.RAST.CDS.3034

6. myristoyl CoA acetylCoA C myristoyltransferase, EC 2.3.1.155, 2.3.1.16
   Acetyl-CoA + Tetradecanoyl-CoA (n-C14:0CoA) <=> Coenzyme A + 3-Oxohexadecanoyl-CoA  (cytosol)
   Genes: Aliivibrio_sp._A26_bc70__testmultiplegenomes.RAST.CDS.87 or Aliivibrio_sp._A26_bc70__testmultiplegenomes.RAST.CDS.882

7. S 3 Hydroxyhexadecanoyl CoA NAD plus oxidoreductase, EC 1.1.1.211, 1.1.1.35
   Nicotinamide adenine dinucleotide + (S)-3-Hydroxyhexadecanoyl-CoA <=> H+ + Nicotinamide adenine dinucleotide - reduced + 3-Oxohexadecanoyl-CoA  (cytosol)
   Genes: Aliivibrio_sp._A26_bc70__testmultiplegenomes.RAST.CDS.3034

8. S 3 Hydroxydodecanoyl CoA hydro lyase, EC 4.2.1.17, 4.2.1.74
   (S)-3-Hydroxydodecanoyl-CoA <=> H2O + Trans-Dodec-2-enoyl-CoA  (cytosol)
   Genes: Aliivibrio_sp._A26_bc70__testmultiplegenomes.RAST.CDS.86 or Aliivibrio_sp._A26_bc70__testmultiplegenomes.RAST.CDS.1028 or Aliivibrio_sp._A26_bc70__testmultiplegenomes.RAST.CDS.883

9. S 3 Hydroxyhexadecanoyl CoA hydro lyase, EC 4.2.1.17, 4.2.1.74
   (S)-3-Hydroxyhexadecanoyl-CoA <=> H2O + Trans-Hexadec-2-enoyl-CoA  (cytosol)
   Genes: Aliivibrio_sp._A26_bc70__testmultiplegenomes.RAST.CDS.86 or Aliivibrio_sp._A26_bc70__testmultiplegenomes.RAST.CDS.1028 or Aliivibrio_sp._A26_bc70__testmultiplegenomes.RAST.CDS.883

10. S 3 Hydroxytetradecanoyl CoA hydro lyase, EC 4.2.1.17, 4.2.1.74
   (S)-3-Hydroxytetradecanoyl-CoA <=> H2O + Trans-Tetradec-2-enoyl-CoA  (cytosol)
   Genes: Aliivibrio_sp._A26_bc70__testmultiplegenomes.RAST.CDS.1028 or Aliivibrio_sp._A26_bc70__testmultiplegenomes.RAST.CDS.86 or Aliivibrio_sp._A26_bc70__testmultiplegenomes.RAST.CDS.883

11. S 3 hydroxydodecanoyl CoA NAD plus oxidoreductase, EC 1.1.1.211, 1.1.1.35
   Nicotinamide adenine dinucleotide + (S)-3-Hydroxydodecanoyl-CoA <=> H+ + Nicotinamide adenine dinucleotide - reduced + 3-Oxododecanoyl-CoA  (cytosol)
   Genes: Aliivibrio_sp._A26_bc70__testmultiplegenomes.RAST.CDS.3034

12. Decanoyl CoA acetyl CoA C acyltransferase, EC 2.3.1.16
   Acetyl-CoA + Decanoyl-CoA (n-C10:0CoA) <=> Coenzyme A + 3-Oxododecanoyl-CoA  (cytosol)
   Genes: (Aliivibrio_sp._A26_bc70__testmultiplegenomes.RAST.CDS.87 or Aliivibrio_sp._A26_bc70__testmultiplegenomes.RAST.CDS.882) or (Aliivibrio_sp._A26_bc70__testmultiplegenomes.RAST.CDS.882 or Aliivibrio_sp._A26_bc70__testmultiplegenomes.RAST.CDS.87)

13. S Hydroxydecanoyl CoA hydro lyase, EC 4.2.1.17, 4.2.1.74
   (S)-3-Hydroxydecanoyl-CoA <=> H2O + Trans-Dec-2-enoyl-CoA  (cytosol)
   Genes: Aliivibrio_sp._A26_bc70__testmultiplegenomes.RAST.CDS.1028 or Aliivibrio_sp._A26_bc70__testmultiplegenomes.RAST.CDS.86 or Aliivibrio_sp._A26_bc70__testmultiplegenomes.RAST.CDS.883

14. S hydroxyoctanoyl CoA NAD plus oxidoreductase, EC 1.1.1.211, 1.1.1.35
   Nicotinamide adenine dinucleotide + (S)-3-Hydroxyoctanoyl-CoA <=> H+ + Nicotinamide adenine dinucleotide - reduced + 3-Oxooctanoyl-CoA  (cytosol)
   Genes: Aliivibrio_sp._A26_bc70__testmultiplegenomes.RAST.CDS.3034

15. Hexanoyl CoA acetyl CoA C acyltransferase, EC 2.3.1.16
   Acetyl-CoA + Hexanoyl-CoA (n-C6:0CoA) <=> Coenzyme A + 3-Oxooctanoyl-CoA  (cytosol)
   Genes: Aliivibrio_sp._A26_bc70__testmultiplegenomes.RAST.CDS.87 or Aliivibrio_sp._A26_bc70__testmultiplegenomes.RAST.CDS.882

16. S Hydroxyoctanoyl CoA hydro lyase, EC 4.2.1.17, 4.2.1.74
   (S)-3-Hydroxyoctanoyl-CoA <=> H2O + Trans-Oct-2-enoyl-CoA  (cytosol)
   Genes: Aliivibrio_sp._A26_bc70__testmultiplegenomes.RAST.CDS.1028 or Aliivibrio_sp._A26_bc70__testmultiplegenomes.RAST.CDS.86 or Aliivibrio_sp._A26_bc70__testmultiplegenomes.RAST.CDS.883

17. S Hydroxyhexanoyl CoA hydro lyase, EC 4.2.1.-, 4.2.1.17, 4.2.1.74
   (S)-3-Hydroxyhexanoyl-CoA <=> H2O + Trans-Hex-2-enoyl-CoA  (cytosol)
   Genes: Aliivibrio_sp._A26_bc70__testmultiplegenomes.RAST.CDS.86 or Aliivibrio_sp._A26_bc70__testmultiplegenomes.RAST.CDS.1028 or Aliivibrio_sp._A26_bc70__testmultiplegenomes.RAST.CDS.883

18. Lauroyl CoA acetyl CoA C acyltransferase, EC 2.3.1.16
   Acetyl-CoA + Dodecanoyl-CoA (n-C12:0CoA) <=> Coenzyme A + 3-Oxotetradecanoyl-CoA  (cytosol)
   Genes: (Aliivibrio_sp._A26_bc70__testmultiplegenomes.RAST.CDS.87 or Aliivibrio_sp._A26_bc70__testmultiplegenomes.RAST.CDS.882) or (Aliivibrio_sp._A26_bc70__testmultiplegenomes.RAST.CDS.87 or Aliivibrio_sp._A26_bc70__testmultiplegenomes.RAST.CDS.882)

19. S 3 Hydroxytetradecanoyl CoA NAD plus oxidoreductase, EC 1.1.1.211, 1.1.1.35
   Nicotinamide adenine dinucleotide + (S)-3-Hydroxytetradecanoyl-CoA <=> H+ + Nicotinamide adenine dinucleotide - reduced + 3-Oxotetradecanoyl-CoA  (cytosol)
   Genes: Aliivibrio_sp._A26_bc70__testmultiplegenomes.RAST.CDS.3034

Genes: Aliivibrio_sp._A26_bc70__testmultiplegenomes.RAST.CDS.882, Aliivibrio_sp._A26_bc70__testmultiplegenomes.RAST.CDS.87, Aliivibrio_sp._A26_bc70__testmultiplegenomes.RAST.CDS.1177, Aliivibrio_sp._A26_bc70__testmultiplegenomes.RAST.CDS.86, Aliivibrio_sp._A26_bc70__testmultiplegenomes.RAST.CDS.1028, Aliivibrio_sp._A26_bc70__testmultiplegenomes.RAST.CDS.883, Aliivibrio_sp._A26_bc70__testmultiplegenomes.RAST.CDS.3034

Subsystem: Fatty acid elongation